PWY2 in an organism or community that the file does not name
Subsystem of GCA_900106755.1 (dienerlab/2026_strain_course), a genome-scale metabolic model of an organism or community that the file does not name. It holds 4 reactions and 1 gene.

1. hydrogen-peroxide:hydrogen-peroxide oxidoreductase, EC 1.11.1.6, 1.11.1.21
   2 H2O2 => 2 H2O + O2  (cytosol)
   Genes: FNNN01000002_1_298

2. methanol:hydrogen-peroxide oxidoreductase, EC 1.11.1.6, 1.11.1.21
   H2O2 + Methanol => 2 H2O + Formaldehyde  (cytosol)
   Genes: FNNN01000002_1_298

3. Hydorogen-peroxide:hydrogen-peroxide oxidoreductase, EC 1.11.1.6, 1.11.1.21
   3 O2 + 2 3-Hydroxyanthranilate => 3 H2O2 + Cinnavalininate  (cytosol)
   Genes: FNNN01000002_1_298

4. Hydorogen-peroxide:hydrogen-peroxide oxidoreductase, EC 1.11.1.6, 1.11.1.21
   4 O2 + 2 3-Hydroxyanthranilate => 2 H+ + 2 H2O2 + 2 O2- + Cinnavalininate  (cytosol)
   Genes: FNNN01000002_1_298